One subsystem of Path2Models BMID000000142139, a genome-scale metabolic model of Cronobacter sakazakii SP291: 4 reactions and 3 genes.
The model assigns no subsystems; reactions are grouped by the KEGG pathway of their KEGG reaction, so a group may be only a fragment of its pathway. Arrows are two-way because the pipeline did not curate directions.

reaction | equation | compartment | EC | gene rule | PMID
Donor:hydrogen-peroxide oxidoreductase | 4-hydroxycinnamyl alcohol <-> p-hydroxyphenyl lignin | intracellular | 1.11.1.21, 1.11.1.7 | CSSP291_01950 | -
Donor:hydrogen-peroxide oxidoreductase | coniferol <-> guaiacyl lignin | intracellular | 1.11.1.21, 1.11.1.7 | CSSP291_01950 | -
Donor:hydrogen-peroxide oxidoreductase | sinapyl alcohol <-> syringal lignin | intracellular | 1.11.1.21, 1.11.1.7 | CSSP291_01950 | -
beta-D-Glucosyl-2-coumarinate glucohydrolase | H2O + cis-beta-D-glucosyl-2-hydroxycinnamate <-> cis-2-coumarate + D-glucopyranose | intracellular | 3.2.1.21 | CSSP291_05275 or CSSP291_09985 | -

Genes: CSSP291_01950, CSSP291_05275, CSSP291_09985

Subsystem: Phenylpropanoid biosynthesis